Glycerophospholipid metabolism in Escherichia coli FDA506 (part 1 of 2)
Subsystem of AGORA2 Escherichia coli FDA506, a genome-scale metabolic model of Escherichia coli FDA506, version 2.01. It holds 204 reactions and 76 genes.

1. 2-Acyl-1-(1-alkenyl)-sn-glycero-3-phosphate hydrolase
   2-Acyl-1-(1-Alkenyl)-Sn-Glycero-3-Phosphate + H2O <-> 1-Alkenyl-2-acylglycerol + 2 H+ + phosphate  (cytosol)
   Genes: WP_001302045.1

2. CDPcholine:1-alkenyl-2-acylglycerol cholinephosphotransferase
   1-Alkenyl-2-acylglycerol + CDPcholine <-> Choline plasmalogen + CMP + H+  (cytosol)
   Genes: WP_001295633.1

3. Acetyl-CoA:1-alkyl-sn-glycero-3-phosphate 2-O-acetyltransferase
   1-alkyl-sn-glycerol 3-phosphate(1-) + Acetyl-CoA + H+ <-> 2-Acetyl-1-alkyl-sn-glycero-3-phosphate + CoA  (cytosol)
   Genes: BE93_RS11705 or WP_000989419.1

4. 14-methyl-hexa-decanoyl-ACP[acyl-carrier-protein] transferase, EC 2.3.1.180
   14-methyl-hexa-decanoyl-ACP + CoA <-> acyl carrier protein + fa12coa,Anteiso-C17:0 CoA Anteisoheptadecanoyl-CoA  (cytosol)
   Genes: BE93_RS16585 or BE93_RS29200 or BE93_RS15830

5. 2-methylbutanoyl-CoA[acyl-carrier-protein] transferase, EC 2.3.1.180
   2-methylbutanoyl-CoA(4-) + acyl carrier protein <-> 2-methylbutanoyl-ACP,2-methylbutyryl-ACP + CoA  (cytosol)
   Genes: BE93_RS15830 or BE93_RS29200 or BE93_RS16585

6. 12-methyl-tetra-decanoyl-ACP[acyl-carrier-protein] transferase, EC 2.3.1.180
   12-methyl-tetra-decanoyl-ACP + CoA <-> acyl carrier protein + fa4coa,Anteiso-C15:0 CoA Anteisopentadecanoyl-CoA  (cytosol)
   Genes: BE93_RS15830 or BE93_RS29200 or BE93_RS16585

7. 2-methylpropionyl-CoA[acyl-carrier-protein] transferase, EC 2.3.1.180
   acyl carrier protein + isobutyryl-CoA(4-) <-> 2-methylpropionyl-ACP,isobutyryl-ACP + CoA  (cytosol)
   Genes: BE93_RS29200 or BE93_RS16585 or BE93_RS15830

8. 14-methyl-pentadecanoyl-ACP[acyl-carrier-protein] transferase, EC 2.3.1.180
   14-methyl-pentadecanoyl-ACP + CoA <-> acyl carrier protein + fa6coa,Iso-C16:0 CoA Isohexadecanoyl-CoA  (cytosol)
   Genes: BE93_RS29200 or BE93_RS16585 or BE93_RS15830

9. 15-methyl-hexa-decanoyl-ACP[acyl-carrier-protein] transferase, EC 2.3.1.180
   15-methyl-hexa-decanoyl-ACP + CoA <-> acyl carrier protein + fa11coa, Iso-C17:0 CoA Isoheptadecanoyl-CoA  (cytosol)
   Genes: BE93_RS15830 or BE93_RS16585 or BE93_RS29200

10. 13-methyl-tetra-decanoyl-ACP[acyl-carrier-protein] transferase, EC 2.3.1.180
   13-methyl-tetra-decanoyl-ACP + CoA <-> acyl carrier protein + fa3coa,Iso-C15:0 CoA Isopentadecanoyl-CoA  (cytosol)
   Genes: BE93_RS15830 or BE93_RS29200 or BE93_RS16585

11. 12-methyl-tridecanoyl-ACP[acyl-carrier-protein] transferase, EC 2.3.1.180
   12-methyl-tridecanoyl-ACP + CoA <-> acyl carrier protein + fa1coa,Iso-C14:0 CoA Isotetradecanoyl-CoA  (cytosol)
   Genes: BE93_RS15830 or BE93_RS29200 or BE93_RS16585

12. 3-methylbutanoyl-CoA[acyl-carrier-protein] transferase, EC 2.3.1.180
   acyl carrier protein + Isovaleryl-CoA <-> 3-methylbutanoyl-ACP,isovaleryl-ACP + CoA  (cytosol)
   Genes: BE93_RS29200 or BE93_RS16585 or BE93_RS15830

13. hexadecanoyl-ACP[acyl-carrier-protein] transferase, EC 2.3.1.180
   CoA + Palmitoyl-ACP (n-C16:0ACP) <-> acyl carrier protein + Palmitoyl-CoA (n-C16:0CoA)  (cytosol)
   Genes: BE93_RS16585 or BE93_RS29200 or BE93_RS15830

14. stearyl-ACP[acyl-carrier-protein] transferase, EC 2.3.1.180
   CoA + Octadecanoyl-ACP (n-C18:0ACP) <-> acyl carrier protein + Stearoyl-CoA (n-C18:0CoA)  (cytosol)
   Genes: BE93_RS16585 or BE93_RS29200 or BE93_RS15830

15. tetradecanoyl-ACP[acyl-carrier-protein] transferase, EC 2.3.1.180
   CoA + Myristoyl-ACP (n-C14:0ACP) <-> acyl carrier protein + Tetradecanoyl-CoA (n-C14:0CoA)  (cytosol)
   Genes: BE93_RS29200 or BE93_RS16585 or BE93_RS15830

16. myristoyl-1-acylglycerol-3-phosphate O-acyltransferase, EC 2.3.1.51
   1-tetradecanoyl-sn-glycerol 3-phosphate + Tetradecanoyl-CoA (n-C14:0CoA) -> CoA + 1,2-ditetradecanoyl-sn-glycerol 3-phosphate  (cytosol)
   Genes: WP_000965712.1 or WP_001412666.1 or BE93_RS05130

17. CDP-diacylglycerol synthetase (n-C14:0), EC 2.7.7.41
   CTP + H+ + 1,2-ditetradecanoyl-sn-glycerol 3-phosphate -> CDP-1,2-ditetradecanoylglycerol + Diphosphate  (cytosol)
   Genes: WP_000922446.1 or BE93_RS21565 or BE93_RS13600 or WP_000890958.1

18. CDP-Diacylglycerol pyrophostatase (n-C14:0), EC 3.6.1.26
   CDP-1,2-ditetradecanoylglycerol + H2O -> CMP + 2 H+ + 1,2-ditetradecanoyl-sn-glycerol 3-phosphate  (cytosol)
   Genes: BE93_RS00580 or WP_000708998.1

19. Phosphatidylglycerol synthase (n-C14:0), EC 2.7.8.5
   CDP-1,2-ditetradecanoylglycerol + Glycerol 3-phosphate -> CMP + H+ + Phosphatidylglycerophosphate (ditetradecanoyl, n-C14:0)  (cytosol)
   Genes: BE93_RS10585 or WP_001160187.1 or BE93_RS13605

20. phosphatidylglycerol phosphate phosphatase (n-C14:0), EC 3.1.3.27
   H2O + Phosphatidylglycerophosphate (ditetradecanoyl, n-C14:0) -> Phosphatidylglycerol (ditetradecanoyl, n-C14:0) + phosphate  (cytosol)
   Genes: (WP_000154043.1 or BE93_RS20180) or (BE93_RS14145 or WP_001256538.1)

21. myristoyl-cardiolipin synthase, EC 2.7.8.-
   2 Phosphatidylglycerol (ditetradecanoyl, n-C14:0) <-> cardiolipin (tetratetradecanoyl, n-C14:0) + Glycerol  (cytosol)
   Genes: BE93_RS14585 or BE93_RS18250

22. palmitoyl-cardiolipin synthase, EC 2.7.8.-
   2 Phosphatidylglycerol (dihexadecanoyl, n-C16:0) <-> cardiolipin (tetrahexadecanoyl, n-C16:0) + Glycerol  (cytosol)
   Genes: BE93_RS14585 or BE93_RS18250

23. stearoyl-cardiolipin synthase, EC 2.7.8.-
   2 Phosphatidylglycerol (dioctadecanoyl, n-C18:0) <-> cardiolipin (tetraoctadecanoyl, n-C18:0) + Glycerol  (cytosol)
   Genes: BE93_RS18250 or BE93_RS14585

24. anteisopentadecanoyl-cardiolipin synthase, EC 2.7.8.-
   2 Phosphatidylglycerol (12-methyl-tetradecanoyl, anteiso-C15) <-> cardiolipin (12-methyl-tetradecanoyl, anteiso-C15) + Glycerol  (cytosol)
   Genes: BE93_RS18250 or BE93_RS14585

25. anteisoheptadecanoyl-cardiolipin synthase, EC 2.7.8.-
   2 Phosphatidylglycerol (14-methyl-hexadecanoyl, anteiso-C17) <-> cardiolipin (14-methyl-hexadecanoyl, anteiso-C17) + Glycerol  (cytosol)
   Genes: BE93_RS18250 or BE93_RS14585

26. isotetradecanoyl-cardiolipin synthase, EC 2.7.8.-
   2 Phosphatidylglycerol (12-methyltridecanoyl, iso-C14) <-> cardiolipin (12-methyl-tridecanoyl, iso-C14) + Glycerol  (cytosol)
   Genes: BE93_RS14585 or BE93_RS18250

27. isopentadecanoyl-cardiolipin synthase, EC 2.7.8.-
   2 Phosphatidylglycerol (13-methyltetradecanoyl, iso-C15) <-> cardiolipin (13-methyl-tetradecanoyl, iso-C15) + Glycerol  (cytosol)
   Genes: BE93_RS18250 or BE93_RS14585

28. isohexadecanoyl-cardiolipin synthase, EC 2.7.8.-
   2 Phosphatidylglycerol (14-methylpentadecanoyl, iso-C16) <-> cardiolipin (14-methyl-pentadecanoyl, iso-C16) + Glycerol  (cytosol)
   Genes: BE93_RS14585 or BE93_RS18250

29. isoheptadecanoyl-cardiolipin synthase, EC 2.7.8.-
   2 Phosphatidylglycerol (15-methyl-hexadecanoyl, iso-C17) <-> cardiolipin (15-methyl-hexadecanoyl, iso-C17) + Glycerol  (cytosol)
   Genes: BE93_RS18250 or BE93_RS14585

30. Glycerol dehydrogenase, EC 1.1.1.6
   Glycerol + NAD+ -> glycerone + H+ + NADH  (cytosol)
   Genes: (BE93_RS00420 or WP_000374012.1 or BE93_RS19365) or (WP_000374012.1 or BE93_RS00420 or BE93_RS19365)

31. Glycerol Kinase, EC 2.7.1.30
   ATP + Glycerol -> ADP + Glycerol 3-phosphate + H+  (cytosol)
   Genes: BE93_RS00545 or WP_000136788.1

32. glycerol-3-phosphate acyltransferase (C12:0), EC 2.3.1.15
   Dodecanoyl-ACP (n-C12:0ACP) + Glycerol 3-phosphate -> 1-acyl-sn-glycerol 3-phosphate(2-) + acyl carrier protein  (cytosol)
   Genes: (BE93_RS24200 or WP_001272796.1) or (BE93_RS15840 and BE93_RS04945)

33. 1-tetradecanoyl-sn-glycerol 3-phosphate O-acyltransferase (n-C12:0), EC 2.3.1.51
   1-acyl-sn-glycerol 3-phosphate(2-) + Dodecanoyl-ACP (n-C12:0ACP) -> acyl carrier protein + 1,2-didodecanoyl-sn-glycerol 3-phosphate  (cytosol)
   Genes: BE93_RS05130 or WP_000965712.1 or WP_001412666.1

34. CDP-diacylglycerol synthetase (n-C12:0), EC 2.7.7.41
   CTP + H+ + 1,2-didodecanoyl-sn-glycerol 3-phosphate -> CDP-1,2-didodecanoylglycerol + Diphosphate  (cytosol)
   Genes: WP_000890958.1 or BE93_RS13600 or BE93_RS21565 or WP_000922446.1

35. CDP-Diacylglycerol pyrophostatase (n-C12:0), EC 3.6.1.26
   CDP-1,2-didodecanoylglycerol + H2O -> CMP + 2 H+ + 1,2-didodecanoyl-sn-glycerol 3-phosphate  (cytosol)
   Genes: BE93_RS00580 or WP_000708998.1

36. Phosphatidylglycerol synthase (n-C12:0), EC 2.7.8.5
   CDP-1,2-didodecanoylglycerol + Glycerol 3-phosphate -> CMP + H+ + Phosphatidylglycerophosphate (didodecanoyl, n-C12:0)  (cytosol)
   Genes: BE93_RS13605 or BE93_RS10585 or WP_001160187.1

37. phosphatidylglycerol phosphate phosphatase (n-C14:0), EC 3.1.3.27
   H2O + Phosphatidylglycerophosphate (didodecanoyl, n-C12:0) -> Phosphatidylglycerol (didodecanoyl, n-C12:0) + phosphate  (cytosol)
   Genes: (WP_000154043.1 or BE93_RS20180) or (WP_001256538.1 or BE93_RS14145)

38. Phosphatidylserine syntase (n-C12:0), EC 2.7.8.8
   CDP-1,2-didodecanoylglycerol + L-serine -> CMP + H+ + phosphatidylserine (didodecanoyl, n-C12:0)  (cytosol)
   Genes: BE93_RS07195

39. Phosphatidylserine decarboxylase (n-C12:0), EC 4.1.1.65
   H+ + phosphatidylserine (didodecanoyl, n-C12:0) -> CO2 + phosphatidylethanolamine (didodecanoyl, n-C12:0)  (cytosol)
   Genes: BE93_RS23595

40. Lysophospholipase L1 (2-acylglycerophosphotidate, n-C12:0), EC 3.1.1.5
   1-acyl-sn-glycerol 3-phosphate(2-) + H2O -> laurate + Glycerol 3-phosphate + H+  (cytosol)
   Genes: WP_000487652.1 or BE93_RS01030

41. glycerol-3-phosphate acyltransferase (C14:0), EC 2.3.1.15
   Glycerol 3-phosphate + Myristoyl-ACP (n-C14:0ACP) -> 1-tetradecanoyl-sn-glycerol 3-phosphate + acyl carrier protein  (cytosol)
   Genes: (WP_001272796.1 or BE93_RS24200) or (BE93_RS04945 and BE93_RS15840)

42. 1-tetradecanoyl-sn-glycerol 3-phosphate O-acyltransferase (n-C14:0), EC 2.3.1.51
   1-tetradecanoyl-sn-glycerol 3-phosphate + Myristoyl-ACP (n-C14:0ACP) -> acyl carrier protein + 1,2-ditetradecanoyl-sn-glycerol 3-phosphate  (cytosol)
   Genes: BE93_RS05130 or WP_000965712.1 or WP_001412666.1

43. Lysophospholipase L1 (2-acylglycerophosphotidate, n-C14:0), EC 3.1.1.5
   1-tetradecanoyl-sn-glycerol 3-phosphate + H2O -> Glycerol 3-phosphate + H+ + tetradecanoate (n-C14:0)  (cytosol)
   Genes: BE93_RS01030 or WP_000487652.1

44. glycerol-3-phosphate acyltransferase (C14:1), EC 2.3.1.15
   Glycerol 3-phosphate + cis-tetradec-7-enoyl-[acyl-carrier protein] (n-C14:1) -> 1-tetradec-7-enoyl-sn-glycerol 3-phosphate + acyl carrier protein  (cytosol)
   Genes: (WP_001272796.1 or BE93_RS24200) or (BE93_RS04945 and BE93_RS15840)

45. 1-tetradec-7-enoyl-sn-glycerol 3-phosphate O-acyltransferase (n-C14:1), EC 2.3.1.51
   1-tetradec-7-enoyl-sn-glycerol 3-phosphate + cis-tetradec-7-enoyl-[acyl-carrier protein] (n-C14:1) -> acyl carrier protein + 1,2-ditetradec-7-enoyl-sn-glycerol 3-phosphate  (cytosol)
   Genes: WP_000965712.1 or WP_001412666.1 or BE93_RS05130

46. CDP-diacylglycerol synthetase (n-C14:1), EC 2.7.7.41
   CTP + H+ + 1,2-ditetradec-7-enoyl-sn-glycerol 3-phosphate -> CDP-1,2-ditetradec-7-enoylglycerol + Diphosphate  (cytosol)
   Genes: WP_000890958.1 or BE93_RS13600 or BE93_RS21565 or WP_000922446.1

47. CDP-Diacylglycerol pyrophostatase (n-C14:1), EC 3.6.1.26
   CDP-1,2-ditetradec-7-enoylglycerol + H2O -> CMP + 2 H+ + 1,2-ditetradec-7-enoyl-sn-glycerol 3-phosphate  (cytosol)
   Genes: WP_000708998.1 or BE93_RS00580

48. Phosphatidylglycerol synthase (n-C14:1), EC 2.7.8.5
   CDP-1,2-ditetradec-7-enoylglycerol + Glycerol 3-phosphate -> CMP + H+ + Phosphatidylglycerophosphate (ditetradec-7-enoyl, n-C14:1)  (cytosol)
   Genes: BE93_RS13605 or BE93_RS10585 or WP_001160187.1

49. phosphatidylglycerol phosphate phosphatase (n-C14:1), EC 3.1.3.27
   H2O + Phosphatidylglycerophosphate (ditetradec-7-enoyl, n-C14:1) -> Phosphatidylglycerol (ditetradec-7-enoyl, n-C14:1) + phosphate  (cytosol)
   Genes: (BE93_RS20180 or WP_000154043.1) or (WP_001256538.1 or BE93_RS14145)

50. Phosphatidylserine syntase (n-C14:1), EC 2.7.8.8
   CDP-1,2-ditetradec-7-enoylglycerol + L-serine -> CMP + H+ + phosphatidylserine (ditetradec-7-enoyl, n-C14:1)  (cytosol)
   Genes: BE93_RS07195

51. Phosphatidylserine decarboxylase (n-C14:1), EC 4.1.1.65
   H+ + phosphatidylserine (ditetradec-7-enoyl, n-C14:1) -> CO2 + phosphatidylethanolamine (ditetradec-7-enoyl, n-C14:1)  (cytosol)
   Genes: BE93_RS23595

52. Lysophospholipase L1 (2-acylglycerophosphotidate, n-C14:1), EC 3.1.1.5
   1-tetradec-7-enoyl-sn-glycerol 3-phosphate + H2O -> Glycerol 3-phosphate + H+ + tetradecenoate (n-C14:1)  (cytosol)
   Genes: BE93_RS01030 or WP_000487652.1

53. glycerol-3-phosphate acyltransferase (C16:0), EC 2.3.1.15
   Glycerol 3-phosphate + Palmitoyl-ACP (n-C16:0ACP) -> 1-hexadecanoyl-sn-glycerol 3-phosphate + acyl carrier protein  (cytosol)
   Genes: (WP_001272796.1 or BE93_RS24200) or (BE93_RS04945 and BE93_RS15840)

54. palmitoyl-1-acylglycerol-3-phosphate O-acyltransferase, EC 2.3.1.51
   1-hexadecanoyl-sn-glycerol 3-phosphate + Palmitoyl-CoA (n-C16:0CoA) -> CoA + 1,2-dihexadecanoyl-sn-glycerol 3-phosphate  (cytosol)
   Genes: BE93_RS05130 or WP_001412666.1 or WP_000965712.1

55. CDP-diacylglycerol synthetase (n-C16:0), EC 2.7.7.41
   CTP + H+ + 1,2-dihexadecanoyl-sn-glycerol 3-phosphate -> CDP-1,2-dihexadecanoylglycerol + Diphosphate  (cytosol)
   Genes: BE93_RS13600 or WP_000890958.1 or WP_000922446.1 or BE93_RS21565

56. CDP-Diacylglycerol pyrophostatase (n-C16:0), EC 3.6.1.26
   CDP-1,2-dihexadecanoylglycerol + H2O -> CMP + 2 H+ + 1,2-dihexadecanoyl-sn-glycerol 3-phosphate  (cytosol)
   Genes: WP_000708998.1 or BE93_RS00580

57. Phosphatidylglycerol synthase (n-C16:0), EC 2.7.8.5
   CDP-1,2-dihexadecanoylglycerol + Glycerol 3-phosphate -> CMP + H+ + Phosphatidylglycerophosphate (dihexadecanoyl, n-C16:0)  (cytosol)
   Genes: BE93_RS13605 or BE93_RS10585 or WP_001160187.1

58. phosphatidylglycerol phosphate phosphatase (n-C16:0), EC 3.1.3.27
   H2O + Phosphatidylglycerophosphate (dihexadecanoyl, n-C16:0) -> Phosphatidylglycerol (dihexadecanoyl, n-C16:0) + phosphate  (cytosol)
   Genes: (WP_000154043.1 or BE93_RS20180) or (BE93_RS14145 or WP_001256538.1)

59. Phosphatidylserine syntase (n-C16:0), EC 2.7.8.8
   CDP-1,2-dihexadecanoylglycerol + L-serine -> CMP + H+ + phosphatidylserine (dihexadecanoyl, n-C16:0)  (cytosol)
   Genes: BE93_RS07195

60. Phosphatidylserine decarboxylase (n-C16:0), EC 4.1.1.65
   H+ + phosphatidylserine (dihexadecanoyl, n-C16:0) -> CO2 + phosphatidylethanolamine (dihexadecanoyl, n-C16:0)  (cytosol)
   Genes: BE93_RS23595

61. 1-hexadecanoyl-sn-glycerol 3-phosphate O-acyltransferase (n-C16:0), EC 2.3.1.51
   1-hexadecanoyl-sn-glycerol 3-phosphate + Palmitoyl-ACP (n-C16:0ACP) -> acyl carrier protein + 1,2-dihexadecanoyl-sn-glycerol 3-phosphate  (cytosol)
   Genes: WP_001412666.1 or WP_000965712.1 or BE93_RS05130

62. Lysophospholipase L1 (2-acylglycerophosphotidate, n-C16:0), EC 3.1.1.5
   1-hexadecanoyl-sn-glycerol 3-phosphate + H2O -> Glycerol 3-phosphate + H+ + Hexadecanoate (n-C16:0)  (cytosol)
   Genes: WP_000487652.1 or BE93_RS01030

63. glycerol-3-phosphate acyltransferase (C16:1), EC 2.3.1.15
   Glycerol 3-phosphate + cis-hexadec-9-enoyl-[acyl-carrier protein] (n-C16:1) -> 1-hexadec-9-enoyl-sn-glycerol 3-phosphate + acyl carrier protein  (cytosol)
   Genes: (BE93_RS24200 or WP_001272796.1) or (BE93_RS15840 and BE93_RS04945)

64. 1-hexadec-7-enoyl-sn-glycerol 3-phosphate O-acyltransferase (n-C16:1), EC 2.3.1.51
   1-hexadec-9-enoyl-sn-glycerol 3-phosphate + cis-hexadec-9-enoyl-[acyl-carrier protein] (n-C16:1) -> acyl carrier protein + 1,2-dihexadec-9-enoyl-sn-glycerol 3-phosphate  (cytosol)
   Genes: BE93_RS05130 or WP_000965712.1 or WP_001412666.1

65. CDP-diacylglycerol synthetase (n-C16:1), EC 2.7.7.41
   CTP + H+ + 1,2-dihexadec-9-enoyl-sn-glycerol 3-phosphate -> CDP-1,2-dihexadec-9-enoylglycerol + Diphosphate  (cytosol)
   Genes: WP_000922446.1 or BE93_RS21565 or BE93_RS13600 or WP_000890958.1

66. CDP-Diacylglycerol pyrophostatase (n-C16:1), EC 3.6.1.26
   CDP-1,2-dihexadec-9-enoylglycerol + H2O -> CMP + 2 H+ + 1,2-dihexadec-9-enoyl-sn-glycerol 3-phosphate  (cytosol)
   Genes: BE93_RS00580 or WP_000708998.1

67. Phosphatidylglycerol synthase (n-C16:1), EC 2.7.8.5
   CDP-1,2-dihexadec-9-enoylglycerol + Glycerol 3-phosphate -> CMP + H+ + Phosphatidylglycerophosphate (dihexadec-9-enoyl, n-C16:1)  (cytosol)
   Genes: BE93_RS13605 or WP_001160187.1 or BE93_RS10585

68. phosphatidylglycerol phosphate phosphatase (n-C16:1), EC 3.1.3.27
   H2O + Phosphatidylglycerophosphate (dihexadec-9-enoyl, n-C16:1) -> Phosphatidylglycerol (dihexadec-9-enoyl, n-C16:1) + phosphate  (cytosol)
   Genes: (BE93_RS20180 or WP_000154043.1) or (WP_001256538.1 or BE93_RS14145)

69. Phosphatidylserine syntase (n-C16:1), EC 2.7.8.8
   CDP-1,2-dihexadec-9-enoylglycerol + L-serine -> CMP + H+ + phosphatidylserine (dihexadec-9-enoyl, n-C16:1)  (cytosol)
   Genes: BE93_RS07195

70. Phosphatidylserine decarboxylase (n-C16:1), EC 4.1.1.65
   H+ + phosphatidylserine (dihexadec-9-enoyl, n-C16:1) -> CO2 + phosphatidylethanolamine (dihexadec-9enoyl, n-C16:1)  (cytosol)
   Genes: BE93_RS23595

71. Lysophospholipase L1 (2-acylglycerophosphotidate, n-C16:1), EC 3.1.1.5
   1-hexadec-9-enoyl-sn-glycerol 3-phosphate + H2O -> Glycerol 3-phosphate + H+ + Hexadecenoate (n-C16:1)  (cytosol)
   Genes: WP_000487652.1 or BE93_RS01030

72. glycerol-3-phosphate acyltransferase (C18:0), EC 2.3.1.15
   Glycerol 3-phosphate + Octadecanoyl-ACP (n-C18:0ACP) -> 1-octadecanoyl-sn-glycerol 3-phosphate + acyl carrier protein  (cytosol)
   Genes: (WP_001272796.1 or BE93_RS24200) or (BE93_RS15840 and BE93_RS04945)

73. stearoyl-1-acylglycerol-3-phosphate O-acyltransferase, EC 2.3.1.51
   1-octadecanoyl-sn-glycerol 3-phosphate + Stearoyl-CoA (n-C18:0CoA) -> CoA + 1,2-dioctadecanoyl-sn-glycerol 3-phosphate  (cytosol)
   Genes: BE93_RS05130 or WP_001412666.1 or WP_000965712.1

74. CDP-diacylglycerol synthetase (n-C18:0), EC 2.7.7.41
   CTP + H+ + 1,2-dioctadecanoyl-sn-glycerol 3-phosphate -> CDP-1,2-dioctadecanoylglycerol + Diphosphate  (cytosol)
   Genes: BE93_RS21565 or WP_000922446.1 or WP_000890958.1 or BE93_RS13600

75. CDP-Diacylglycerol pyrophostatase (n-C18:0), EC 3.6.1.26
   CDP-1,2-dioctadecanoylglycerol + H2O -> CMP + 2 H+ + 1,2-dioctadecanoyl-sn-glycerol 3-phosphate  (cytosol)
   Genes: WP_000708998.1 or BE93_RS00580

76. Phosphatidylglycerol synthase (n-C18:0), EC 2.7.8.5
   CDP-1,2-dioctadecanoylglycerol + Glycerol 3-phosphate -> CMP + H+ + Phosphatidylglycerophosphate (dioctadecanoyl, n-C18:0)  (cytosol)
   Genes: BE93_RS13605 or WP_001160187.1 or BE93_RS10585

77. phosphatidylglycerol phosphate phosphatase (n-C18:0), EC 3.1.3.27
   H2O + Phosphatidylglycerophosphate (dioctadecanoyl, n-C18:0) -> Phosphatidylglycerol (dioctadecanoyl, n-C18:0) + phosphate  (cytosol)
   Genes: (BE93_RS20180 or WP_000154043.1) or (WP_001256538.1 or BE93_RS14145)

78. Phosphatidylserine syntase (n-C18:0), EC 2.7.8.8
   CDP-1,2-dioctadecanoylglycerol + L-serine -> CMP + H+ + phosphatidylserine (dioctadecanoyl, n-C18:0)  (cytosol)
   Genes: BE93_RS07195

79. Phosphatidylserine decarboxylase (n-C18:0), EC 4.1.1.65
   H+ + phosphatidylserine (dioctadecanoyl, n-C18:0) -> CO2 + phosphatidylethanolamine (dioctadecanoyl, n-C18:0)  (cytosol)
   Genes: BE93_RS23595

80. 1-octadecanoyl-sn-glycerol 3-phosphate O-acyltransferase (n-C18:0), EC 2.3.1.51
   1-octadecanoyl-sn-glycerol 3-phosphate + Octadecanoyl-ACP (n-C18:0ACP) -> acyl carrier protein + 1,2-dioctadecanoyl-sn-glycerol 3-phosphate  (cytosol)
   Genes: BE93_RS05130 or WP_001412666.1 or WP_000965712.1

81. Lysophospholipase L1 (2-acylglycerophosphotidate, n-C18:0), EC 3.1.1.5
   1-octadecanoyl-sn-glycerol 3-phosphate + H2O -> Glycerol 3-phosphate + H+ + octadecanoate (n-C18:0)  (cytosol)
   Genes: BE93_RS01030 or WP_000487652.1

82. glycerol-3-phosphate acyltransferase (C18:1), EC 2.3.1.15
   Glycerol 3-phosphate + cis-octadec-11-enoyl-[acyl-carrier protein] (n-C18:1) -> 1-octadec-11-enoyl-sn-glycerol 3-phosphate + acyl carrier protein  (cytosol)
   Genes: (WP_001272796.1 or BE93_RS24200) or (BE93_RS15840 and BE93_RS04945)

83. 1-octadec-7-enoyl-sn-glycerol 3-phosphate O-acyltransferase (n-C18:1), EC 2.3.1.51
   1-octadec-11-enoyl-sn-glycerol 3-phosphate + cis-octadec-11-enoyl-[acyl-carrier protein] (n-C18:1) -> acyl carrier protein + 1,2-dioctadec-11-enoyl-sn-glycerol 3-phosphate  (cytosol)
   Genes: WP_001412666.1 or WP_000965712.1 or BE93_RS05130

84. CDP-diacylglycerol synthetase (n-C18:1), EC 2.7.7.41
   CTP + H+ + 1,2-dioctadec-11-enoyl-sn-glycerol 3-phosphate -> CDP-1,2-dioctadec-11-enoylglycerol + Diphosphate  (cytosol)
   Genes: BE93_RS13600 or WP_000890958.1 or WP_000922446.1 or BE93_RS21565

85. CDP-Diacylglycerol pyrophostatase (n-C18:1), EC 3.6.1.26
   CDP-1,2-dioctadec-11-enoylglycerol + H2O -> CMP + 2 H+ + 1,2-dioctadec-11-enoyl-sn-glycerol 3-phosphate  (cytosol)
   Genes: BE93_RS00580 or WP_000708998.1

86. Phosphatidylglycerol synthase (n-C18:1), EC 2.7.8.5
   CDP-1,2-dioctadec-11-enoylglycerol + Glycerol 3-phosphate -> CMP + H+ + Phosphatidylglycerophosphate (dioctadec-11-enoyl, n-C18:1)  (cytosol)
   Genes: BE93_RS13605 or WP_001160187.1 or BE93_RS10585

87. phosphatidylglycerol phosphate phosphatase (n-C18:1), EC 3.1.3.27
   H2O + Phosphatidylglycerophosphate (dioctadec-11-enoyl, n-C18:1) -> Phosphatidylglycerol (dioctadec-11-enoyl, n-C18:1) + phosphate  (cytosol)
   Genes: (WP_000154043.1 or BE93_RS20180) or (WP_001256538.1 or BE93_RS14145)

88. Phosphatidylserine syntase (n-C18:1), EC 2.7.8.8
   CDP-1,2-dioctadec-11-enoylglycerol + L-serine -> CMP + H+ + phosphatidylserine (dioctadec-11-enoyl, n-C18:1)  (cytosol)
   Genes: BE93_RS07195

89. Phosphatidylserine decarboxylase (n-C18:1), EC 4.1.1.65
   H+ + phosphatidylserine (dioctadec-11-enoyl, n-C18:1) -> CO2 + phosphatidylethanolamine (dioctadec-11-enoyl, n-C18:1)  (cytosol)
   Genes: BE93_RS23595

90. Lysophospholipase L1 (2-acylglycerophosphotidate, n-C18:1), EC 3.1.1.5
   1-octadec-11-enoyl-sn-glycerol 3-phosphate + H2O -> Glycerol 3-phosphate + H+ + octadecenoate (n-C18:1)  (cytosol)
   Genes: BE93_RS01030 or WP_000487652.1

91. anteisopentadecanoyl-glycerol-3-phosphate O-acyltransferase, EC 2.3.1.15
   fa4coa,Anteiso-C15:0 CoA Anteisopentadecanoyl-CoA + Glycerol 3-phosphate + H+ -> 1-anteisopentadecanoyl-sn-glycerol 3-phosphate (12-methyl-tetradecanoyl, anteiso-C15) + CoA  (cytosol)
   Genes: (WP_001272796.1 or BE93_RS24200) or (BE93_RS04945 and BE93_RS15840)

92. anteisopentadecanoyl-1-acylglycerol-3-phosphate O-acyltransferase, EC 2.3.1.51
   1-anteisopentadecanoyl-sn-glycerol 3-phosphate (12-methyl-tetradecanoyl, anteiso-C15) + fa4coa,Anteiso-C15:0 CoA Anteisopentadecanoyl-CoA -> CoA + H+ + 1,2-dianteisopentadecanoyl-sn-glycerol 3-phosphate (12-methyl-tetradecanoyl, anteiso-C15)  (cytosol)
   Genes: BE93_RS05130 or WP_000965712.1 or WP_001412666.1

93. anteisopentadecanoyl-phosphatidate cytidylyltransferase, EC 2.7.7.41
   CTP + H+ + 1,2-dianteisopentadecanoyl-sn-glycerol 3-phosphate (12-methyl-tetradecanoyl, anteiso-C15) -> CDP-1,2-dianteisopentadecanoylglycerol (12-methyl-tetradecanoyl, anteiso-C15) + Diphosphate  (cytosol)
   Genes: BE93_RS13600 or WP_000890958.1 or WP_000922446.1 or BE93_RS21565

94. anteisopentadecanoyl-CDPdiacylglycerolsn-glycerol-3-phosphate 3-phosphatidyltransferase, EC 2.7.8.5
   CDP-1,2-dianteisopentadecanoylglycerol (12-methyl-tetradecanoyl, anteiso-C15) + Glycerol 3-phosphate -> CMP + H+ + Phosphatidylglycerophosphate (12-methyl-tetradecanoyl, anteiso-C15)  (cytosol)
   Genes: BE93_RS13605 or WP_001160187.1 or BE93_RS10585

95. anteisopentadecanoyl-Phosphatidylglycerophosphate phosphohydrolase, EC 3.1.3.27
   H2O + Phosphatidylglycerophosphate (12-methyl-tetradecanoyl, anteiso-C15) -> Phosphatidylglycerol (12-methyl-tetradecanoyl, anteiso-C15) + phosphate  (cytosol)
   Genes: (BE93_RS20180 or WP_000154043.1) or (WP_001256538.1 or BE93_RS14145)

96. anteisopentadecanoyl-CDPdiacylglycerol-serine O-phosphatidyltransferase, EC 2.7.8.8
   CDP-1,2-dianteisopentadecanoylglycerol (12-methyl-tetradecanoyl, anteiso-C15) + L-serine -> CMP + H+ + Phosphatidylserine (12-methyl-tetradecanoyl, anteiso-C15)  (cytosol)
   Genes: BE93_RS07195

97. anteisopentadecanoyl-phosphatidylserine decarboxylase, EC 4.1.1.65
   H+ + Phosphatidylserine (12-methyl-tetradecanoyl, anteiso-C15) -> CO2 + Phosphatidylethanolamine (12-methyl-tetradecanoyl, anteiso-C15)  (cytosol)
   Genes: BE93_RS23595

98. anteisoheptadecanoyl-glycerol-3-phosphate O-acyltransferase, EC 2.3.1.15
   fa12coa,Anteiso-C17:0 CoA Anteisoheptadecanoyl-CoA + Glycerol 3-phosphate -> 1-anteisoheptadecanoyl-sn-glycerol 3-phosphate (14-methyl-hexadecanoyl, anteiso-C17) + CoA  (cytosol)
   Genes: (WP_001272796.1 or BE93_RS24200) or (BE93_RS15840 and BE93_RS04945)

99. anteisoheptadecanoyl-1-acylglycerol-3-phosphate O-acyltransferase, EC 2.3.1.51
   1-anteisoheptadecanoyl-sn-glycerol 3-phosphate (14-methyl-hexadecanoyl, anteiso-C17) + fa12coa,Anteiso-C17:0 CoA Anteisoheptadecanoyl-CoA -> CoA + 1,2-dianteisoheptadecanoyl-sn-glycerol 3-phosphate (14-methyl-hexadecanoyl, anteiso-C17)  (cytosol)
   Genes: BE93_RS05130 or WP_000965712.1 or WP_001412666.1

100. anteisoheptadecanoyl-phosphatidate cytidylyltransferase, EC 2.7.7.41
   CTP + H+ + 1,2-dianteisoheptadecanoyl-sn-glycerol 3-phosphate (14-methyl-hexadecanoyl, anteiso-C17) -> CDP-1,2-dianteisoheptadecanoylglycerol (14-methyl-hexadecanoyl, anteiso-C17) + Diphosphate  (cytosol)
   Genes: BE93_RS13600 or WP_000890958.1 or WP_000922446.1 or BE93_RS21565

101. anteisoheptadecanoyl-CDPdiacylglycerolsn-glycerol-3-phosphate 3-phosphatidyltransferase, EC 2.7.8.5
   CDP-1,2-dianteisoheptadecanoylglycerol (14-methyl-hexadecanoyl, anteiso-C17) + Glycerol 3-phosphate -> CMP + H+ + Phosphatidylglycerophosphate (14-methyl-hexadecanoyl, anteiso-C17)  (cytosol)
   Genes: BE93_RS13605 or BE93_RS10585 or WP_001160187.1

102. anteisoheptadecanoyl-Phosphatidylglycerophosphate phosphohydrolase, EC 3.1.3.27
   H2O + Phosphatidylglycerophosphate (14-methyl-hexadecanoyl, anteiso-C17) -> Phosphatidylglycerol (14-methyl-hexadecanoyl, anteiso-C17) + phosphate  (cytosol)
   Genes: (WP_000154043.1 or BE93_RS20180) or (WP_001256538.1 or BE93_RS14145)

103. anteisoheptadecanoyl-CDPdiacylglycerol-serine O-phosphatidyltransferase, EC 2.7.8.8
   CDP-1,2-dianteisoheptadecanoylglycerol (14-methyl-hexadecanoyl, anteiso-C17) + L-serine -> CMP + H+ + Phosphatidylserine (14-methyl-hexadecanoyl, anteiso-C17)  (cytosol)
   Genes: BE93_RS07195